# Metabolic pathways - Acetobacter orientalis (part 3 of 6)
KEGG pathway aot01100
Organism: Acetobacter orientalis (Prokaryotes > Bacteria > Alphaproteobacteria > Acetobacter)
The steps and any description are KEGG's general ones. This genome's genes are matched to them by orthology.

## CAM (Crassulacean acid metabolism), light (module M00169, complete in this genome)
(1) (S)-Malate <=> Pyruvate + CO2. (S)-Malate + NADP+ <=> Pyruvate + CO2 + NADPH + H+ (R00216, EC 1.1.1.40). Catalysed by malate dehydrogenase (oxaloacetate-decarboxylating)(NADP+): AcetOri_orf03284.
(2) Pyruvate <=> Phosphoenolpyruvate. ATP + Pyruvate + Orthophosphate <=> AMP + Phosphoenolpyruvate + Diphosphate (R00206, EC 2.7.9.1). Catalysed by pyruvate, orthophosphate dikinase: AcetOri_orf04674.

## Lipoic acid biosynthesis, plants and bacteria, octanoyl-ACP => dihydrolipoyl-E2/H (module M00881, complete in this genome)
(1) Octanoyl-[acp] <=> [Lipoyl-carrier protein E2]-N6-octanoyl-L-lysine. Reaction R12427. No gene is listed for this step.
(2) [Lipoyl-carrier protein E2]-N6-octanoyl-L-lysine <=> Enzyme N6-(dihydrolipoyl)lysine. [Lipoyl-carrier protein E2]-N6-octanoyl-L-lysine + [Fe-S] cluster scaffold protein carrying a [4Fe-4S]2+ cluster + 2 S-Adenosyl-L-methionine + 2 Reduced [2Fe-2S] ferredoxin + 8 H+ <=> Enzyme N6-(dihydrolipoyl)lysine + [Fe-S] cluster scaffold protein + 2 Hydrogen sulfide + 4 Fe2+ + 2 L-Methionine + 2 5'-Deoxyadenosine + 2 Oxidized [2Fe-2S] ferredoxin (R12423, EC 2.8.1.8). Catalysed by lipoyl synthase: AcetOri_orf00443.
(3) From the substrate of step 1: Octanoyl-[acp] <=> [Glycine cleavage system H]-N6-octanoyl-L-lysine. Reaction R12428. No gene is listed for this step.
(4) [Glycine cleavage system H]-N6-octanoyl-L-lysine <=> Dihydrolipoylprotein. [Glycine cleavage system H]-N6-octanoyl-L-lysine + [Fe-S] cluster scaffold protein carrying a [4Fe-4S]2+ cluster + 2 S-Adenosyl-L-methionine + 2 Reduced [2Fe-2S] ferredoxin + 8 H+ <=> Dihydrolipoylprotein + [Fe-S] cluster scaffold protein + 2 Hydrogen sulfide + 4 Fe2+ + 2 L-Methionine + 2 5'-Deoxyadenosine + 2 Oxidized [2Fe-2S] ferredoxin (R12424, EC 2.8.1.8). Catalysed by lipoyl synthase: AcetOri_orf00443.

## Proline degradation, proline => glutamate (module M00970, complete in this genome)
(1) L-Proline <=> (S)-1-Pyrroline-5-carboxylate. L-Proline + Quinone <=> (S)-1-Pyrroline-5-carboxylate + Hydroquinone (R01253, EC 1.5.5.2). Catalysed by RHH-type transcriptional regulator, proline utilization regulon repressor / proline dehydrogenase / delta 1-pyrroline-5-carboxylate dehydrogenase: AcetOri_orf01640.
(2) (S)-1-Pyrroline-5-carboxylate <=> L-Glutamate 5-semialdehyde. L-Glutamate 5-semialdehyde <=> (S)-1-Pyrroline-5-carboxylate + H2O (R03314). Non-enzymatic.
(3) L-Glutamate 5-semialdehyde <=> L-Glutamate. L-Glutamate 5-semialdehyde + NADP+ + H2O <=> L-Glutamate + NADPH + H+ (R13148, EC 1.2.1.88). Catalysed by RHH-type transcriptional regulator, proline utilization regulon repressor / proline dehydrogenase / delta 1-pyrroline-5-carboxylate dehydrogenase: AcetOri_orf01640.

## UDP-GlcA/GalA biosynthesis, UDP-Glc => UDP-GlcA => UDP-GalA (module M00999, complete in this genome)
(1) UDP-glucose <=> UDP-glucuronate. UDP-glucose + H2O + 2 NAD+ <=> UDP-glucuronate + 2 NADH + 2 H+ (R00286, EC 1.1.1.22). Catalysed by UDPglucose 6-dehydrogenase: AcetOri_orf01657.
(2) UDP-glucuronate <=> UDP-D-galacturonate (R01385, EC 5.1.3.6). Catalysed by UDP-glucuronate 4-epimerase: AcetOri_orf03584.

## Cobalamin biosynthesis, anaerobic, uroporphyrinogen III => sirohydrochlorin => cobyrinate a,c-diamide (module M00924, partly present)
(1) Uroporphyrinogen III <=> Precorrin 2. 2 S-Adenosyl-L-methionine + Uroporphyrinogen III <=> 2 S-Adenosyl-L-homocysteine + Precorrin 2 (R03194, EC 2.1.1.107). Catalysed by uroporphyrin-III C-methyltransferase / precorrin-2 dehydrogenase / sirohydrochlorin ferrochelatase: AcetOri_orf00763.
(2) Precorrin 2 <=> Sirohydrochlorin. Precorrin 2 + NAD+ <=> Sirohydrochlorin + NADH + H+ (R03947, EC 1.3.1.76). Catalysed by uroporphyrin-III C-methyltransferase / precorrin-2 dehydrogenase / sirohydrochlorin ferrochelatase: AcetOri_orf00763.
(3) Sirohydrochlorin <=> Cobalt-sirohydrochlorin. Reaction R05807. No gene is listed for this step.
(4) Cobalt-sirohydrochlorin <=> Cobalt-factor III. Cobalt-sirohydrochlorin + S-Adenosyl-L-methionine <=> Cobalt-factor III + S-Adenosyl-L-homocysteine (R05808, EC 2.1.1.151). Catalysed by precorrin-2/cobalt-factor-2 C20-methyltransferase: AcetOri_orf04578.
(5) Cobalt-factor III <=> Cobalt-precorrin 4. S-Adenosyl-L-methionine + Cobalt-factor III + Reduced acceptor <=> S-Adenosyl-L-homocysteine + Cobalt-precorrin 4 + Acceptor (R11580, EC 2.1.1.272). Catalysed by precorrin-3B C17-methyltransferase / cobalt-factor III methyltransferase: AcetOri_orf04581.
(6) Cobalt-precorrin 4 <=> Cobalt-precorrin 5A. Cobalt-precorrin 4 + S-Adenosyl-L-methionine <=> Cobalt-precorrin 5A + S-Adenosyl-L-homocysteine (R05810, EC 2.1.1.271). Catalysed by precorrin-4/cobalt-precorrin-4 C11-methyltransferase: AcetOri_orf04587.
(7) Cobalt-precorrin 5A <=> Cobalt-precorrin 5B. Cobalt-precorrin 5A + H2O <=> Cobalt-precorrin 5B + Acetaldehyde (R07772, EC 3.7.1.12). Catalysed by cobalt-precorrin 5A hydrolase: AcetOri_orf04585.
(8) Cobalt-precorrin 5B <=> Cobalt-precorrin 6. Cobalt-precorrin 5B + S-Adenosyl-L-methionine <=> Cobalt-precorrin 6 + S-Adenosyl-L-homocysteine (R07773, EC 2.1.1.195). Catalysed by cobalt-precorrin-5B (C1)-methyltransferase: AcetOri_orf04589.
(9) Cobalt-precorrin 6 <=> Cobalt-dihydro-precorrin 6. Cobalt-precorrin 6 + NADH + H+ <=> Cobalt-dihydro-precorrin 6 + NAD+ (R05812, EC 1.3.1.106). Catalysed by precorrin-6A/cobalt-precorrin-6A reductase: AcetOri_orf04582.
(10) Cobalt-dihydro-precorrin 6 <=> Cobalt-precorrin 7. Cobalt-dihydro-precorrin 6 + S-Adenosyl-L-methionine <=> Cobalt-precorrin 7 + S-Adenosyl-L-homocysteine + CO2 (R07774, EC 2.1.1.196). Catalysed by precorrin-6B C5,15-methyltransferase / cobalt-precorrin-6B C5,C15-methyltransferase: AcetOri_orf04583.
(11) Cobalt-precorrin 7 <=> Cobalt-precorrin 8. Cobalt-precorrin 7 + S-Adenosyl-L-methionine <=> Cobalt-precorrin 8 + S-Adenosyl-L-homocysteine (R07775, EC 2.1.1.289). Catalysed by precorrin-6B C5,15-methyltransferase / cobalt-precorrin-6B C5,C15-methyltransferase: AcetOri_orf04583.
(12) Cobalt-precorrin 8 <=> Cobyrinate (R05814, EC 5.4.99.60). Catalysed by precorrin-8X/cobalt-precorrin-8 methylmutase: AcetOri_orf04577.
(13) Cobyrinate <=> Cob(II)yrinate a,c diamide. Cobyrinate + 2 L-Glutamine + 2 ATP + 2 H2O <=> Cob(II)yrinate a,c diamide + 2 L-Glutamate + 2 ADP + 2 Orthophosphate (R05815, EC 6.3.5.11). Catalysed by cobyrinic acid a,c-diamide synthase: AcetOri_orf03949.

## Pentose phosphate pathway (Pentose phosphate cycle) (module M00004, partly present)
(1) beta-D-Glucose 6-phosphate <=> D-Glucono-1,5-lactone 6-phosphate. Reaction R02736 (AcetOri_orf04714), as in step 1 of module M00006. Alternatively: Reaction R10907 (AcetOri_orf04714), as in step 1 of module M00006.
(2) D-Glucono-1,5-lactone 6-phosphate <=> 6-Phospho-D-gluconate. Reaction R02035 (AcetOri_orf01944, AcetOri_orf00298), as in step 2 of module M00006.
(3) 6-Phospho-D-gluconate <=> D-Ribulose 5-phosphate. Reaction R01528 (AcetOri_orf01937), as in step 3 of module M00006. Alternatively: Reaction R10221 (AcetOri_orf01937), as in step 3 of module M00006.
(4) D-Ribulose 5-phosphate <=> D-Xylulose 5-phosphate. Reaction R01529 (AcetOri_orf04883), as in step 4 of module M00007.
(5) From the product of step 3: D-Ribulose 5-phosphate <=> D-Ribose 5-phosphate. Reaction R01056. No gene is listed for this step.
(6) D-Ribose 5-phosphate + D-Xylulose 5-phosphate <=> Sedoheptulose 7-phosphate + D-Glyceraldehyde 3-phosphate. Reaction R01641 (AcetOri_orf01935, AcetOri_orf03088), as in step 3 of module M00007.
(7) Sedoheptulose 7-phosphate + D-Glyceraldehyde 3-phosphate <=> D-Erythrose 4-phosphate + D-Fructose 6-phosphate. Reaction R08575 (AcetOri_orf01936), as in step 2 of module M00007.
(8) D-Erythrose 4-phosphate + D-Xylulose 5-phosphate <=> D-Fructose 6-phosphate + D-Glyceraldehyde 3-phosphate. Reaction R01067 (AcetOri_orf01935, AcetOri_orf03088), as in step 1 of module M00007.
(9) D-Fructose 6-phosphate <=> alpha-D-Glucose 6-phosphate. alpha-D-Glucose 6-phosphate <=> D-Fructose 6-phosphate (R13199, EC 5.3.1.9). Catalysed by transaldolase / glucose-6-phosphate isomerase: AcetOri_orf01936.
(10) alpha-D-Glucose 6-phosphate <=> beta-D-Glucose 6-phosphate (R02739, EC 5.3.1.9). Catalysed by transaldolase / glucose-6-phosphate isomerase: AcetOri_orf01936.

## Reductive pentose phosphate cycle (Calvin cycle) (module M00165, partly present)
(1) CO2 + D-Ribulose 1,5-bisphosphate <=> 3-Phospho-D-glycerate. Reaction R00024. No gene is listed for this step.
(2) 3-Phospho-D-glycerate <=> 3-Phospho-D-glyceroyl phosphate. Reaction R01512 (AcetOri_orf03086), as in step 4 of module M00003.
(3) 3-Phospho-D-glyceroyl phosphate <=> D-Glyceraldehyde 3-phosphate. Reaction R01061 (AcetOri_orf03087), as in step 5 of module M00003.
(4) D-Glyceraldehyde 3-phosphate <=> Glycerone phosphate. Reaction R01015 (AcetOri_orf00461), as in step 6 of module M00003.
(5) D-Glyceraldehyde 3-phosphate + Glycerone phosphate <=> D-Fructose 1,6-bisphosphate. Reaction R01068 (AcetOri_orf02277), as in step 7 of module M00003.
(6) D-Fructose 1,6-bisphosphate <=> D-Fructose 6-phosphate. Reaction R00762 (AcetOri_orf01801), as in step 8 of module M00003.
(7) D-Fructose 6-phosphate + D-Glyceraldehyde 3-phosphate <=> D-Erythrose 4-phosphate + D-Xylulose 5-phosphate. Reaction R01067 (AcetOri_orf01935, AcetOri_orf03088), as in step 1 of module M00007.
(8) D-Erythrose 4-phosphate + Glycerone phosphate <=> Sedoheptulose 1,7-bisphosphate. Sedoheptulose 1,7-bisphosphate <=> Glycerone phosphate + D-Erythrose 4-phosphate (R01829, EC 4.1.2.13). Catalysed by fructose-bisphosphate aldolase, class I: AcetOri_orf02277.
(9) From the product of step 7: D-Erythrose 4-phosphate + D-Fructose 6-phosphate <=> Sedoheptulose 7-phosphate + D-Glyceraldehyde 3-phosphate. Reaction R08575 (AcetOri_orf01936), as in step 2 of module M00007.
(10) From the product of step 8: Sedoheptulose 1,7-bisphosphate <=> Sedoheptulose 7-phosphate. Sedoheptulose 1,7-bisphosphate + H2O <=> Sedoheptulose 7-phosphate + Orthophosphate (R01845, EC 3.1.3.11, 3.1.3.37). Catalysed by fructose-1,6-bisphosphatase II / sedoheptulose-1,7-bisphosphatase: AcetOri_orf01801.
(11) Sedoheptulose 7-phosphate + D-Glyceraldehyde 3-phosphate <=> D-Ribose 5-phosphate + D-Xylulose 5-phosphate. Reaction R01641 (AcetOri_orf01935, AcetOri_orf03088), as in step 3 of module M00007.
(12) D-Ribose 5-phosphate <=> D-Ribulose 5-phosphate. Reaction R01056. No gene is listed for this step.
(13) From the product of step 11: D-Xylulose 5-phosphate <=> D-Ribulose 5-phosphate. Reaction R01529 (AcetOri_orf04883), as in step 4 of module M00007.
(14) D-Ribulose 5-phosphate <=> D-Ribulose 1,5-bisphosphate. Reaction R01523. No gene is listed for this step.

## Tetrahydrofolate biosynthesis, GTP => THF (module M00126, partly present)
(1) GTP <=> Formamidopyrimidine nucleoside triphosphate. Reaction R00428 (AcetOri_orf01339), as in step 1 of module M00988.
(2) Formamidopyrimidine nucleoside triphosphate <=> 2,5-Diaminopyrimidine nucleoside triphosphate. Reaction R05046 (AcetOri_orf01339), as in step 2 of module M00988.
(3) 2,5-Diaminopyrimidine nucleoside triphosphate <=> 2,5-Diamino-6-(5'-triphosphoryl-3',4'-trihydroxy-2'-oxopentyl)-amino-4-oxopyrimidine. Reaction R05048 (AcetOri_orf01339), as in step 3 of module M00988.
(4) 2,5-Diamino-6-(5'-triphosphoryl-3',4'-trihydroxy-2'-oxopentyl)-amino-4-oxopyrimidine <=> 7,8-Dihydroneopterin 3'-triphosphate. Reaction R04639 (AcetOri_orf01339), as in step 4 of module M00988.
(5) 7,8-Dihydroneopterin 3'-triphosphate <=> Dihydroneopterin phosphate. Reaction R04638. No gene is listed for this step.
(6) Dihydroneopterin phosphate <=> 7,8-Dihydroneopterin. Reaction R04621. No gene is listed for this step.
* Alternative to steps 5-6: 7,8-Dihydroneopterin 3'-triphosphate <=> 7,8-Dihydroneopterin. 7,8-Dihydroneopterin 3'-triphosphate + 3 H2O <=> 7,8-Dihydroneopterin + 3 Orthophosphate (R04620, EC 3.1.3.1). Catalysed by alkaline phosphatase D: AcetOri_orf04842.
(7) 7,8-Dihydroneopterin <=> 6-(Hydroxymethyl)-7,8-dihydropterin. 7,8-Dihydroneopterin <=> Glycolaldehyde + 6-(Hydroxymethyl)-7,8-dihydropterin (R03504, EC 4.1.2.25). Catalysed by 7,8-dihydroneopterin aldolase/epimerase/oxygenase: AcetOri_orf03130.
(8) 6-(Hydroxymethyl)-7,8-dihydropterin <=> 6-Hydroxymethyl-7,8-dihydropterin diphosphate. ATP + 6-(Hydroxymethyl)-7,8-dihydropterin <=> AMP + 6-Hydroxymethyl-7,8-dihydropterin diphosphate (R03503, EC 2.7.6.3). Catalysed by 2-amino-4-hydroxy-6-hydroxymethyldihydropteridine diphosphokinase: AcetOri_orf01749.
(9) From the product of step 7: 6-(Hydroxymethyl)-7,8-dihydropterin <=> Dihydropteroate. 6-(Hydroxymethyl)-7,8-dihydropterin + 4-Aminobenzoate <=> Dihydropteroate + H2O (R03066, EC 2.5.1.15). Catalysed by dihydropteroate synthase: AcetOri_orf02927.
(10) From the product of step 8: 6-Hydroxymethyl-7,8-dihydropterin diphosphate <=> Dihydropteroate. 6-Hydroxymethyl-7,8-dihydropterin diphosphate + 4-Aminobenzoate <=> Diphosphate + Dihydropteroate (R03067, EC 2.5.1.15). Catalysed by dihydropteroate synthase: AcetOri_orf02927.
(11) Dihydropteroate <=> Dihydrofolate. ATP + Dihydropteroate + L-Glutamate <=> ADP + Orthophosphate + Dihydrofolate (R02237, EC 6.3.2.12, 6.3.2.17). Catalysed by dihydrofolate synthase / folylpolyglutamate synthase: AcetOri_orf02912.
(12) Dihydrofolate <=> Tetrahydrofolate. Reaction R00936 or R00939. No gene is listed for this step.

## Cobalamin biosynthesis, aerobic, uroporphyrinogen III => precorrin 2 => cobyrinate a,c-diamide (module M00925, partly present)
(1) Uroporphyrinogen III <=> Precorrin 2. Reaction R03194 (AcetOri_orf00763), as in step 1 of module M00924.
(2) Precorrin 2 <=> Precorrin 3A. S-Adenosyl-L-methionine + Precorrin 2 <=> S-Adenosyl-L-homocysteine + Precorrin 3A + H+ (R03948, EC 2.1.1.130). Catalysed by precorrin-2/cobalt-factor-2 C20-methyltransferase: AcetOri_orf04578.
(3) Precorrin 3A <=> Precorrin 3B. Precorrin 3A + Oxygen + NADH + H+ <=> Precorrin 3B + NAD+ + H2O (R05217, EC 1.14.13.83). Catalysed by precorrin-3B synthase: AcetOri_orf04576.
(4) Precorrin 3B <=> Precorrin 4. S-Adenosyl-L-methionine + Precorrin 3B <=> S-Adenosyl-L-homocysteine + Precorrin 4 (R05180, EC 2.1.1.131). Catalysed by precorrin-3B C17-methyltransferase / cobalt-factor III methyltransferase: AcetOri_orf04581.
(5) Precorrin 4 <=> Precorrin 5. S-Adenosyl-L-methionine + Precorrin 4 <=> S-Adenosyl-L-homocysteine + Precorrin 5 (R05181, EC 2.1.1.133). Catalysed by precorrin-4/cobalt-precorrin-4 C11-methyltransferase: AcetOri_orf04587.
(6) Precorrin 5 <=> Precorrin 6X. Reaction R05219. No gene is listed for this step.
(7) Precorrin 6X <=> Precorrin 6Y. Precorrin 6Y + NADP+ <=> Precorrin 6X + NADPH + H+ (R05150, EC 1.3.1.54). Catalysed by precorrin-6A/cobalt-precorrin-6A reductase: AcetOri_orf04582.
(8) Precorrin 6Y <=> Precorrin 8X. 2 S-Adenosyl-L-methionine + Precorrin 6Y <=> 2 S-Adenosyl-L-homocysteine + Precorrin 8X + CO2 (R05149, EC 2.1.1.132). Catalysed by precorrin-6B C5,15-methyltransferase / cobalt-precorrin-6B C5,C15-methyltransferase: AcetOri_orf04583.
(9) Precorrin 8X <=> Hydrogenobyrinate (R05177, EC 5.4.99.61). Catalysed by precorrin-8X/cobalt-precorrin-8 methylmutase: AcetOri_orf04577.
(10) Hydrogenobyrinate <=> Hydrogenobyrinate a,c diamide. Hydrogenobyrinate + 2 L-Glutamine + 2 ATP + 2 H2O <=> Hydrogenobyrinate a,c diamide + 2 Orthophosphate + 2 L-Glutamate + 2 ADP (R05224, EC 6.3.5.9). Catalysed by cobyrinic acid a,c-diamide synthase: AcetOri_orf03949.
(11) Hydrogenobyrinate a,c diamide <=> Cob(II)yrinate a,c diamide. Hydrogenobyrinate a,c diamide + Cobalt ion + ATP + H2O <=> Cob(II)yrinate a,c diamide + Orthophosphate + ADP + H+ (R05227, EC 6.6.1.2). Catalysed by cobaltochelatase CobN: AcetOri_orf03945, AcetOri_orf03947; cobaltochelatase CobS: AcetOri_orf00278; cobaltochelatase CobT: AcetOri_orf00276.

## Histidine biosynthesis, PRPP => histidine (module M00026, partly present)
(1) 5-Phospho-alpha-D-ribose 1-diphosphate <=> 1-(5-Phospho-D-ribosyl)-ATP. 1-(5-Phospho-D-ribosyl)-ATP + Diphosphate <=> ATP + 5-Phospho-alpha-D-ribose 1-diphosphate (R01071, EC 2.4.2.17). Catalysed by ATP phosphoribosyltransferase: AcetOri_orf04377; ATP phosphoribosyltransferase regulatory subunit: AcetOri_orf03411, AcetOri_orf03413.
(2) 1-(5-Phospho-D-ribosyl)-ATP <=> Phosphoribosyl-AMP. 1-(5-Phospho-D-ribosyl)-ATP + H2O <=> Phosphoribosyl-AMP + Diphosphate (R04035, EC 3.6.1.31). Catalysed by phosphoribosyl-ATP pyrophosphohydrolase: AcetOri_orf02988.
(3) Phosphoribosyl-AMP <=> 5-(5-Phospho-D-ribosylaminoformimino)-1-(5-phosphoribosyl)-imidazole-4-carboxamide. Phosphoribosyl-AMP + H2O <=> 5-(5-Phospho-D-ribosylaminoformimino)-1-(5-phosphoribosyl)-imidazole-4-carboxamide (R04037, EC 3.5.4.19). Catalysed by phosphoribosyl-AMP cyclohydrolase: AcetOri_orf01205.
(4) 5-(5-Phospho-D-ribosylaminoformimino)-1-(5-phosphoribosyl)-imidazole-4-carboxamide <=> N-(5'-Phospho-D-1'-ribulosylformimino)-5-amino-1-(5''-phospho-D-ribosyl)-4-imidazolecarboxamide (R04640, EC 5.3.1.16). Catalysed by phosphoribosylformimino-5-aminoimidazole carboxamide ribotide isomerase: AcetOri_orf02985.
(5) N-(5'-Phospho-D-1'-ribulosylformimino)-5-amino-1-(5''-phospho-D-ribosyl)-4-imidazolecarboxamide <=> D-erythro-1-(Imidazol-4-yl)glycerol 3-phosphate. N-(5'-Phospho-D-1'-ribulosylformimino)-5-amino-1-(5''-phospho-D-ribosyl)-4-imidazolecarboxamide + L-Glutamine <=> D-erythro-1-(Imidazol-4-yl)glycerol 3-phosphate + 1-(5'-Phosphoribosyl)-5-amino-4-imidazolecarboxamide + L-Glutamate (R04558, EC 4.3.2.10). Catalysed by imidazole glycerol-phosphate synthase subunit HisF: AcetOri_orf02986; imidazole glycerol-phosphate synthase subunit HisH: AcetOri_orf02984.
(6) D-erythro-1-(Imidazol-4-yl)glycerol 3-phosphate <=> 3-(Imidazol-4-yl)-2-oxopropyl phosphate. D-erythro-1-(Imidazol-4-yl)glycerol 3-phosphate <=> 3-(Imidazol-4-yl)-2-oxopropyl phosphate + H2O (R03457, EC 4.2.1.19). Catalysed by imidazoleglycerol-phosphate dehydratase: AcetOri_orf02982.
(7) 3-(Imidazol-4-yl)-2-oxopropyl phosphate <=> L-Histidinol phosphate. L-Histidinol phosphate + 2-Oxoglutarate <=> 3-(Imidazol-4-yl)-2-oxopropyl phosphate + L-Glutamate (R03243, EC 2.6.1.9). Catalysed by histidinol-phosphate aminotransferase: AcetOri_orf01931.
(8) L-Histidinol phosphate <=> L-Histidinol. Reaction R03013. No gene is listed for this step.
(9) L-Histidinol <=> L-Histidinal. L-Histidinol + NAD+ <=> L-Histidinal + NADH + H+ (R03012, EC 1.1.1.23). Catalysed by histidinol dehydrogenase: AcetOri_orf04376.
(10) L-Histidinal <=> L-Histidine. L-Histidinal + H2O + NAD+ <=> L-Histidine + NADH + H+ (R01163, EC 1.1.1.23). Catalysed by histidinol dehydrogenase: AcetOri_orf04376.

## Methionine salvage pathway (module M00034, partly present)
(1) L-Methionine <=> S-Adenosyl-L-methionine. Orthophosphate + Diphosphate + S-Adenosyl-L-methionine <=> ATP + L-Methionine + H2O (R00177, EC 2.5.1.6). Catalysed by S-adenosylmethionine synthetase: AcetOri_orf02215.
(2) S-Adenosyl-L-methionine <=> S-Adenosylmethioninamine. S-Adenosyl-L-methionine + H+ <=> S-Adenosylmethioninamine + CO2 (R00178, EC 4.1.1.50). Catalysed by S-adenosylmethionine decarboxylase: AcetOri_orf03562.
(3) S-Adenosylmethioninamine <=> 5'-Methylthioadenosine. S-Adenosylmethioninamine + Putrescine <=> 5'-Methylthioadenosine + Spermidine (R01920, EC 2.5.1.16). Catalysed by spermidine synthase: AcetOri_orf03563.
(4) 5'-Methylthioadenosine <=> 5-Methylthio-D-ribose. Reaction R01401. No gene is listed for this step.
(5) 5-Methylthio-D-ribose <=> S-Methyl-5-thio-D-ribose 1-phosphate. ATP + 5-Methylthio-D-ribose <=> ADP + S-Methyl-5-thio-D-ribose 1-phosphate (R04143, EC 2.7.1.100). Catalysed by 5-methylthioribose kinase: AcetOri_orf03145.
* Alternative to steps 4-5: 5'-Methylthioadenosine <=> S-Methyl-5-thio-D-ribose 1-phosphate. 5'-Methylthioadenosine + Orthophosphate <=> Adenine + S-Methyl-5-thio-D-ribose 1-phosphate (R01402, EC 2.4.2.28). Catalysed by 5'-methylthioadenosine phosphorylase: AcetOri_orf01405; purine-nucleoside/S-methyl-5'-thioadenosine phosphorylase / adenosine deaminase: AcetOri_orf01911.
(6) S-Methyl-5-thio-D-ribose 1-phosphate <=> S-Methyl-5-thio-D-ribulose 1-phosphate (R04420, EC 5.3.1.23). Catalysed by methylthioribose-1-phosphate isomerase: AcetOri_orf02178.
(7) S-Methyl-5-thio-D-ribulose 1-phosphate <=> 2,3-Diketo-5-methylthiopentyl-1-phosphate. S-Methyl-5-thio-D-ribulose 1-phosphate <=> 2,3-Diketo-5-methylthiopentyl-1-phosphate + H2O (R07392, EC 4.2.1.109). Catalysed by methylthioribulose-1-phosphate dehydratase: AcetOri_orf01576.
(8) 2,3-Diketo-5-methylthiopentyl-1-phosphate <=> 2-Hydroxy-3-keto-5-methylthiopentenyl-1-phosphate. Reaction R07393. No gene is listed for this step.
(9) 2-Hydroxy-3-keto-5-methylthiopentenyl-1-phosphate <=> 1,2-Dihydroxy-5-(methylthio)pent-1-en-3-one. Reaction R07394. No gene is listed for this step.
* Alternative to steps 8-9: 2,3-Diketo-5-methylthiopentyl-1-phosphate <=> 1,2-Dihydroxy-5-(methylthio)pent-1-en-3-one. 2,3-Diketo-5-methylthiopentyl-1-phosphate + H2O <=> 1,2-Dihydroxy-5-(methylthio)pent-1-en-3-one + Orthophosphate (R07395, EC 3.1.3.77). Catalysed by enolase-phosphatase E1: AcetOri_orf01573.
(10) 1,2-Dihydroxy-5-(methylthio)pent-1-en-3-one <=> 4-Methylthio-2-oxobutanoic acid. 1,2-Dihydroxy-5-(methylthio)pent-1-en-3-one + Oxygen <=> 4-Methylthio-2-oxobutanoic acid + Formate (R07364, EC 1.13.11.54). Catalysed by 1,2-dihydroxy-3-keto-5-methylthiopentene dioxygenase: AcetOri_orf01574.
(11) 4-Methylthio-2-oxobutanoic acid => L-Methionine. Reaction R07396 or R12507. No gene is listed for this step.

## KDO2-lipid A biosynthesis, Raetz pathway, LpxL-LpxM type (module M00060, partly present)
(1) UDP-N-acetyl-alpha-D-glucosamine <=> UDP-3-O-(3-hydroxytetradecanoyl)-N-acetylglucosamine. (3R)-3-Hydroxytetradecanoyl-[acyl-carrier protein] + UDP-N-acetyl-alpha-D-glucosamine <=> Acyl-carrier protein + UDP-3-O-(3-hydroxytetradecanoyl)-N-acetylglucosamine (R04567, EC 2.3.1.129). Catalysed by UDP-N-acetylglucosamine acyltransferase: AcetOri_orf01726.
(2) UDP-3-O-(3-hydroxytetradecanoyl)-N-acetylglucosamine <=> UDP-3-O-(3-hydroxytetradecanoyl)-D-glucosamine. UDP-3-O-(3-hydroxytetradecanoyl)-N-acetylglucosamine + H2O <=> UDP-3-O-(3-hydroxytetradecanoyl)-D-glucosamine + Acetate (R04587, EC 3.5.1.108). Catalysed by UDP-3-O-[3-hydroxymyristoyl] N-acetylglucosamine deacetylase: AcetOri_orf04684.
(3) UDP-3-O-(3-hydroxytetradecanoyl)-D-glucosamine <=> UDP-2,3-bis(3-hydroxytetradecanoyl)glucosamine. UDP-3-O-(3-hydroxytetradecanoyl)-D-glucosamine + (3R)-3-Hydroxytetradecanoyl-[acyl-carrier protein] <=> UDP-2,3-bis(3-hydroxytetradecanoyl)glucosamine + Acyl-carrier protein (R04550, EC 2.3.1.191). Catalysed by UDP-3-O-[3-hydroxymyristoyl] glucosamine N-acyltransferase: AcetOri_orf01729.
(4) UDP-2,3-bis(3-hydroxytetradecanoyl)glucosamine <=> Lipid X. UDP-2,3-bis(3-hydroxytetradecanoyl)glucosamine + H2O <=> UMP + Lipid X (R04549, EC 3.6.1.54). Catalysed by UDP-2,3-diacylglucosamine hydrolase: AcetOri_orf01725.
(5) UDP-2,3-bis(3-hydroxytetradecanoyl)glucosamine + Lipid X <=> Lipid A disaccharide. UDP-2,3-bis(3-hydroxytetradecanoyl)glucosamine + Lipid X <=> UDP + Lipid A disaccharide (R04606, EC 2.4.1.182). Catalysed by lipid-A-disaccharide synthase: AcetOri_orf01208.
(6) Lipid A disaccharide <=> 2,3,2'3'-Tetrakis(3-hydroxytetradecanoyl)-D-glucosaminyl-1,6-beta-D-glucosamine 1,4'-bisphosphate. ATP + Lipid A disaccharide <=> ADP + 2,3,2'3'-Tetrakis(3-hydroxytetradecanoyl)-D-glucosaminyl-1,6-beta-D-glucosamine 1,4'-bisphosphate (R04657, EC 2.7.1.130). Catalysed by tetraacyldisaccharide 4'-kinase: AcetOri_orf00373.
(7) 2,3,2'3'-Tetrakis(3-hydroxytetradecanoyl)-D-glucosaminyl-1,6-beta-D-glucosamine 1,4'-bisphosphate <=> 3-Deoxy-D-manno-octulosonyl-lipid IV(A). 2,3,2'3'-Tetrakis(3-hydroxytetradecanoyl)-D-glucosaminyl-1,6-beta-D-glucosamine 1,4'-bisphosphate + CMP-3-deoxy-D-manno-octulosonate <=> 3-Deoxy-D-manno-octulosonyl-lipid IV(A) + CMP (R04658, EC 2.4.99.12). Catalysed by 3-deoxy-D-manno-octulosonic-acid transferase: AcetOri_orf00371.
(8) 3-Deoxy-D-manno-octulosonyl-lipid IV(A) <=> KDO2-lipid IVA. 3-Deoxy-D-manno-octulosonyl-lipid IV(A) + CMP-3-deoxy-D-manno-octulosonate <=> KDO2-lipid IVA + CMP (R05074, EC 2.4.99.13). Catalysed by 3-deoxy-D-manno-octulosonic-acid transferase: AcetOri_orf00371.
(9) KDO2-lipid IVA <=> Lauroyl-KDO2-lipid IV(A). Dodecanoyl-[acyl-carrier protein] + KDO2-lipid IVA <=> Lauroyl-KDO2-lipid IV(A) + Acyl-carrier protein (R05146, EC 2.3.1.241). Catalysed by Kdo2-lipid IVA lauroyltransferase/acyltransferase: AcetOri_orf00375.
(10) Lauroyl-KDO2-lipid IV(A) <=> KDO2-lipid A. Reaction R05075. No gene is listed for this step.

## Methionine biosynthesis, aspartate => homoserine => methionine (module M00017, partly present)
(1) L-Aspartate <=> 4-Phospho-L-aspartate. Reaction R00480 (AcetOri_orf00300), as in step 1 of module M00016.
(2) 4-Phospho-L-aspartate <=> L-Aspartate 4-semialdehyde. Reaction R02291 (AcetOri_orf03074), as in step 2 of module M00016.
(3) L-Aspartate 4-semialdehyde <=> L-Homoserine. Reaction R01773 (AcetOri_orf01799), as in step 3 of module M00018. Alternatively: Reaction R01775 (AcetOri_orf01799), as in step 3 of module M00018.
(4) L-Homoserine <=> O-Succinyl-L-homoserine. Succinyl-CoA + L-Homoserine <=> CoA + O-Succinyl-L-homoserine (R01777, EC 2.3.1.46). Catalysed by homoserine O-acetyltransferase/O-succinyltransferase: AcetOri_orf01762.
(5) O-Succinyl-L-homoserine <=> L-Cystathionine. Reaction R03260. No gene is listed for this step.
(6) From the product of step 3: L-Homoserine <=> O-Phospho-L-homoserine. Reaction R01771 (AcetOri_orf04508), as in step 4 of module M00018.
(7) O-Phospho-L-homoserine <=> L-Cystathionine. Reaction R13363. No gene is listed for this step.
(8) L-Cystathionine <=> L-Homocysteine. L-Cystathionine + H2O <=> L-Homocysteine + Ammonia + Pyruvate (R01286, EC 4.4.1.13). Catalysed by cysteine-S-conjugate beta-lyase: AcetOri_orf00413.
(9) L-Homocysteine <=> L-Methionine. 5-Methyltetrahydrofolate + L-Homocysteine <=> Tetrahydrofolate + L-Methionine (R00946, EC 2.1.1.13). Catalysed by 5-methyltetrahydrofolate--homocysteine methyltransferase: AcetOri_orf03512. Alternatively: 5-Methyltetrahydropteroyltri-L-glutamate + L-Homocysteine <=> Tetrahydropteroyltri-L-glutamate + L-Methionine (R04405, EC 2.1.1.14). Catalysed by 5-methyltetrahydropteroyltriglutamate--homocysteine methyltransferase: AcetOri_orf04819.

## Heme biosynthesis, plants and bacteria, glutamate => heme (module M00121, partly present)
(1) L-Glutamate <=> L-Glutamyl-tRNA(Glu). tRNA(Glu) + L-Glutamate + ATP <=> L-Glutamyl-tRNA(Glu) + Diphosphate + AMP (R05578, EC 6.1.1.17). Catalysed by glutamyl-tRNA synthetase: AcetOri_orf01523, AcetOri_orf04655.
(2) L-Glutamyl-tRNA(Glu) <=> (S)-4-Amino-5-oxopentanoate. Reaction R04109. No gene is listed for this step.
(3) (S)-4-Amino-5-oxopentanoate <=> 5-Aminolevulinate. Reaction R02272. No gene is listed for this step.
(4) 5-Aminolevulinate <=> Porphobilinogen. 2 5-Aminolevulinate <=> Porphobilinogen + 2 H2O (R00036, EC 4.2.1.24). Catalysed by porphobilinogen synthase: AcetOri_orf04620.
(5) Porphobilinogen <=> Hydroxymethylbilane. 4 Porphobilinogen + H2O <=> Hydroxymethylbilane + 4 Ammonia (R00084, EC 2.5.1.61). Catalysed by hydroxymethylbilane synthase: AcetOri_orf01428.
(6) Hydroxymethylbilane <=> Uroporphyrinogen III. Hydroxymethylbilane <=> Uroporphyrinogen III + H2O (R03165, EC 4.2.1.75). Catalysed by uroporphyrinogen-III synthase: AcetOri_orf01425.
(7) Uroporphyrinogen III <=> Coproporphyrinogen III. Uroporphyrinogen III <=> Coproporphyrinogen III + 4 CO2 (R03197, EC 4.1.1.37). Catalysed by uroporphyrinogen decarboxylase: AcetOri_orf03027.
(8) Coproporphyrinogen III <=> Protoporphyrinogen IX. Coproporphyrinogen III + Oxygen <=> Protoporphyrinogen IX + 2 CO2 + 2 H2O (R03220, EC 1.3.3.3). Catalysed by coproporphyrinogen III oxidase: AcetOri_orf01410. Alternatively: Coproporphyrinogen III + 2 S-Adenosyl-L-methionine <=> Protoporphyrinogen IX + 2 CO2 + 2 L-Methionine + 2 5'-Deoxyadenosine (R06895, EC 1.3.98.3). Catalysed by oxygen-independent coproporphyrinogen III oxidase: AcetOri_orf02774, AcetOri_orf02776.
(9) Protoporphyrinogen IX <=> Protoporphyrin. Protoporphyrinogen IX + 3 Acceptor <=> Protoporphyrin + 3 Reduced acceptor (R12605, EC 1.3.99.-). Catalysed by protoporphyrinogen IX oxidase: AcetOri_orf03025.
(10) Protoporphyrin <=> Heme. Protoporphyrin + Fe2+ <=> Heme + 2 H+ (R00310, EC 4.98.1.1). Catalysed by protoporphyrin/coproporphyrin ferrochelatase: AcetOri_orf03372.

## Riboflavin biosynthesis, plants and bacteria, GTP => riboflavin/FMN/FAD (module M00125, partly present)
(1) GTP <=> 2,5-Diamino-6-(5-phospho-D-ribosylamino)pyrimidin-4(3H)-one. GTP + 4 H2O <=> Formate + 2,5-Diamino-6-(5-phospho-D-ribosylamino)pyrimidin-4(3H)-one + 2 Orthophosphate (R00425, EC 3.5.4.25). Catalysed by 3,4-dihydroxy 2-butanone 4-phosphate synthase / GTP cyclohydrolase II: AcetOri_orf01377.
(2) 2,5-Diamino-6-(5-phospho-D-ribosylamino)pyrimidin-4(3H)-one <=> 5-Amino-6-(5'-phosphoribosylamino)uracil. 2,5-Diamino-6-(5-phospho-D-ribosylamino)pyrimidin-4(3H)-one + H2O <=> 5-Amino-6-(5'-phosphoribosylamino)uracil + Ammonia (R03459, EC 3.5.4.26). Catalysed by diaminohydroxyphosphoribosylaminopyrimidine deaminase / 5-amino-6-(5-phosphoribosylamino)uracil reductase: AcetOri_orf01380.
(3) 5-Amino-6-(5'-phosphoribosylamino)uracil <=> 5-Amino-6-(5'-phospho-D-ribitylamino)uracil. 5-Amino-6-(5'-phospho-D-ribitylamino)uracil + NADP+ <=> 5-Amino-6-(5'-phosphoribosylamino)uracil + NADPH + H+ (R03458, EC 1.1.1.193). Catalysed by diaminohydroxyphosphoribosylaminopyrimidine deaminase / 5-amino-6-(5-phosphoribosylamino)uracil reductase: AcetOri_orf01380.
(4) 5-Amino-6-(5'-phospho-D-ribitylamino)uracil <=> 5-Amino-6-(1-D-ribitylamino)uracil. Reaction R07280. No gene is listed for this step.
(5) New starting compound: D-Ribulose 5-phosphate <=> L-3,4-Dihydroxybutan-2-one 4-phosphate. D-Ribulose 5-phosphate <=> L-3,4-Dihydroxybutan-2-one 4-phosphate + Formate (R07281, EC 4.1.99.12). Catalysed by 3,4-dihydroxy 2-butanone 4-phosphate synthase / GTP cyclohydrolase II: AcetOri_orf01377.
(6) 5-Amino-6-(1-D-ribitylamino)uracil + L-3,4-Dihydroxybutan-2-one 4-phosphate <=> 6,7-Dimethyl-8-(D-ribityl)lumazine. 5-Amino-6-(1-D-ribitylamino)uracil + L-3,4-Dihydroxybutan-2-one 4-phosphate <=> 6,7-Dimethyl-8-(D-ribityl)lumazine + 2 H2O + Orthophosphate (R04457, EC 2.5.1.78). Catalysed by 6,7-dimethyl-8-ribityllumazine synthase: AcetOri_orf01376.
(7) 6,7-Dimethyl-8-(D-ribityl)lumazine <=> Riboflavin. 2 6,7-Dimethyl-8-(D-ribityl)lumazine <=> Riboflavin + 5-Amino-6-(1-D-ribitylamino)uracil (R00066, EC 2.5.1.9). Catalysed by riboflavin synthase: AcetOri_orf01378.
(8) Riboflavin <=> FMN. ATP + Riboflavin <=> ADP + FMN (R00549, EC 2.7.1.26). Catalysed by riboflavin kinase / FMN adenylyltransferase: AcetOri_orf01570.
(9) FMN <=> FAD. ATP + FMN <=> Diphosphate + FAD (R00161, EC 2.7.7.2). Catalysed by riboflavin kinase / FMN adenylyltransferase: AcetOri_orf01570.

## C5 isoprenoid biosynthesis, non-mevalonate pathway (module M00096, partly present)
(1) D-Glyceraldehyde 3-phosphate + Pyruvate <=> 1-Deoxy-D-xylulose 5-phosphate. Pyruvate + D-Glyceraldehyde 3-phosphate <=> 1-Deoxy-D-xylulose 5-phosphate + CO2 (R05636, EC 2.2.1.7). Catalysed by 1-deoxy-D-xylulose-5-phosphate synthase: AcetOri_orf00711, AcetOri_orf02068.
(2) 1-Deoxy-D-xylulose 5-phosphate <=> 2-C-Methyl-D-erythritol 4-phosphate. 2-C-Methyl-D-erythritol 4-phosphate + NADP+ <=> 1-Deoxy-D-xylulose 5-phosphate + NADPH + H+ (R05688, EC 1.1.1.267). Catalysed by 1-deoxy-D-xylulose-5-phosphate reductoisomerase: AcetOri_orf01733.
(3) 2-C-Methyl-D-erythritol 4-phosphate <=> 4-(Cytidine 5'-diphospho)-2-C-methyl-D-erythritol. 2-C-Methyl-D-erythritol 4-phosphate + CTP <=> 4-(Cytidine 5'-diphospho)-2-C-methyl-D-erythritol + Diphosphate (R05633, EC 2.7.7.60). Catalysed by 2-C-methyl-D-erythritol 4-phosphate cytidylyltransferase / 2-C-methyl-D-erythritol 2,4-cyclodiphosphate synthase: AcetOri_orf01249.
(4) 4-(Cytidine 5'-diphospho)-2-C-methyl-D-erythritol <=> 2-Phospho-4-(cytidine 5'-diphospho)-2-C-methyl-D-erythritol. 4-(Cytidine 5'-diphospho)-2-C-methyl-D-erythritol + ATP <=> 2-Phospho-4-(cytidine 5'-diphospho)-2-C-methyl-D-erythritol + ADP (R05634, EC 2.7.1.148). Catalysed by 4-diphosphocytidyl-2-C-methyl-D-erythritol kinase: AcetOri_orf02042.
